Aminosugar metabolism in Lactobacillus gasseri ATCC 33323
Subsystem of AGORA 1.03 Lactobacillus gasseri ATCC 33323, a genome-scale metabolic model of Lactobacillus gasseri ATCC 33323. It holds 12 reactions and 12 genes.

reaction | equation | compartment | EC | gene rule | PMID
UAGDP: UDP-N-Acetylglucosamine Diphosphorylase | N-Acetyl-D-glucosamine 1-phosphate + H+ + UTP -> Diphosphate + UDP-N-acetyl-alpha-D-glucosamine(2-) | cytosol | 2.7.7.23 | 324831.17.peg.208 | -
UAG2E: UDP-N-acetylglucosamine 2-epimerase | UDP-N-acetyl-alpha-D-glucosamine(2-) <-> UDP-N-acetyl-D-mannosamine | cytosol | 5.1.3.14 | 324831.17.peg.688 | -
UACMAMAT: beta-1,4-N-acetylmannosaminyltransferase | UDP-N-acetyl-D-mannosamine + Undecaprenyl diphospho N-acetyl-glucosamine <-> N-Acetyl-beta-D-mannosaminyl-1,4-N-acetyl-D- glucosaminyldiphosphoundecaprenol + H+ + UDP | cytosol | - | 324831.17.peg.1520 | -
UAG2EMA: UDP-N-acetyl-D-glucosamine 2-epimerase (Hydrolysis) | H2O + UDP-N-acetyl-alpha-D-glucosamine(2-) <-> N-acetyl-D-mannosamine + H+ + UDP | cytosol | 3.2.1.183, 5.1.3.14, 5.1.3.7 | 324831.17.peg.688 | -
AMANK: N-Acetyl-D-Mannosamine Kinase | N-acetyl-D-mannosamine + ATP -> N-acetyl-D-mannosamine 6-phosphate(2-) + ADP + H+ | cytosol | 2.7.1.60 | 324831.17.peg.195 | -
AMANAPEr: N-acetylmannosamine 6-phosphate epimerase | N-acetyl-D-mannosamine 6-phosphate(2-) <-> N-acetyl-D-glucosamine 6-phosphate(2-) | cytosol | 5.1.3.9 | 324831.17.peg.1632 | -
AGDC: N-Acetylglucosamine-6-Phosphate Deacetylase | N-acetyl-D-glucosamine 6-phosphate(2-) + H2O -> acetate + D-Glucosamine 6-phosphate | cytosol | 3.5.1.25 | 324831.17.peg.115 | -
G6PDA: Glucosamine-6-Phosphate Deaminase | D-Glucosamine 6-phosphate + H2O -> D-Fructose 6-phosphate + Ammonium | cytosol | 3.5.99.6 | 324831.17.peg.1802 | -
GF6PTA: Glutamine-Fructose-6-Phosphate Transaminase | D-Fructose 6-phosphate + L-glutamine -> D-Glucosamine 6-phosphate + L-glutamate(1-) | cytosol | 2.6.1.16 | 324831.17.peg.710 | -
UAG4E: UDP-N-Acetylglucosamine 4-Epimerase | UDP-N-acetyl-alpha-D-glucosamine(2-) <-> UDP-N-acetyl-D-galactosamine(2-) | cytosol | 5.1.3.2, 5.1.3.7 | 324831.17.peg.1538 or 324831.17.peg.1317 | -
UAGCVT_r: UDP-N-acetylglucosamine 1-carboxyvinyltransferase (EC 2.5.1.7) | Phosphoenolpyruvate + UDP-N-acetyl-alpha-D-glucosamine(2-) <-> phosphate + UDP-N-acetyl-3-O-(1-carboxyvinyl)-D-glucosamine | cytosol | 2.5.1.7 | 324831.17.peg.224 | -
UDPGALM: UDPgalactopyranose mutase | UDP-D-galactose(2-) -> UDP-D-galacto-1,4-furanose | cytosol | 5.4.99.9 | 324831.17.peg.1137 | -

Genes: 324831.17.peg.115, 324831.17.peg.1632, 324831.17.peg.195, 324831.17.peg.1802, 324831.17.peg.710, 324831.17.peg.1520, 324831.17.peg.688, 324831.17.peg.1538, 324831.17.peg.1317, 324831.17.peg.224, 324831.17.peg.208, 324831.17.peg.1137